A KEGG organism pathway
Organism: Sporosarcina sp. Te-1 (Prokaryotes > Bacteria > Bacilli > Sporosarcina)
Genes are placed on KEGG's reference pathway by orthology. The organism may not use every step.

[Reactions]
D-Ribose 5-phosphate + D-Glyceraldehyde 3-phosphate + L-Glutamine => Pyridoxal phosphate. D-Ribose 5-phosphate + D-Glyceraldehyde 3-phosphate + L-Glutamine <=> Pyridoxal phosphate + L-Glutamate + 3 H2O + Orthophosphate (R10089, EC 4.3.3.6). Catalysed by pyridoxal 5'-phosphate synthase pdxS subunit: pdxS (J3U78_15405).
O-Phospho-4-hydroxy-L-threonine => 4-Hydroxy-L-threonine. O-Phospho-4-hydroxy-L-threonine + H2O <=> 4-Hydroxy-L-threonine + Orthophosphate (R05086, EC 4.2.3.1). Catalysed by threonine synthase: J3U78_15455.
Pyridoxal => Pyridoxal phosphate. ATP + Pyridoxal <=> ADP + Pyridoxal phosphate (R00174, EC 2.7.1.35). Catalysed by pyridoxine kinase: J3U78_03115, thiD (J3U78_18360).
Pyridoxine => Pyridoxine phosphate. ATP + Pyridoxine <=> ADP + Pyridoxine phosphate (R01909, EC 2.7.1.35). Catalysed by pyridoxine kinase: J3U78_03115, thiD.
Pyridoxamine => Pyridoxamine phosphate. ATP + Pyridoxamine <=> ADP + Pyridoxamine phosphate (R02493, EC 2.7.1.35). Catalysed by pyridoxine kinase: J3U78_03115, thiD.

The pathway described above: Vitamin B6 metabolism - Sporosarcina sp. Te-1
KEGG pathway spoo00750
Class: Metabolism > Metabolism of cofactors and vitamins
